Valine, leucine, and isoleucine metabolism in Homo sapiens
Subsystem of reconC (resendislab/Modeling_Heterogeneity_Cancer_Metabolism_MICOM), a genome-scale metabolic model of Homo sapiens. It holds 7 reactions and 10 genes.

reaction | equation | compartment | EC | gene rule | PMID
leucine transaminase | 2-oxoglutarate(2-) + L-leucine <-> L-glutamate(1-) + 4-methyl-2-oxopentanoate | cytoplasm | 2.6.1.6 | BCAT1 [HGNC:976] | 6933702, 9165094
leucine transaminase, mitochondrial | 2-oxoglutarate(2-) + L-leucine <-> L-glutamate(1-) + 4-methyl-2-oxopentanoate | mitochondrion | 2.6.1.6 | BCAT2 [HGNC:977] | 6933702, 9165094
2-oxoisovalerate dehydrogenase (acylating; 4-methyl-2-oxopentaoate), mitochondrial | coenzyme A(4-) + NAD(1-) + 4-methyl-2-oxopentanoate -> CO2 + NADH(2-) + isovaleryl-CoA(4-) | mitochondrion | 1.8.1.4 | (DBT [HGNC:2698] and HGNC:HGNC:987 and BCKDHA [HGNC:986] and HGNC:HGNC:2898) or (DBT [HGNC:2698] and HGNC:HGNC:2898 and HGNC:HGNC:987 and BCKDHA [HGNC:986]) | 1429740, 2914958
acyl-CoA dehydrogenase (isovaleryl-CoA), mitochondrial | FAD + isovaleryl-CoA(4-) -> FADH2(2-) + 3-methylbut-2-enoyl-CoA(4-) | mitochondrion | 1.3.99.10 | IVD [HGNC:6186] | 9214289
methylcrotonoyl-CoA carboxylase, mitochondrial | ATP(4-) + hydrogencarbonate + 3-methylbut-2-enoyl-CoA(4-) <-> H+ + ADP(3-) + phosphate + trans-3-methylglutaconyl-CoA(5-) | mitochondrion | 6.4.1.4 | MCCC1 [HGNC:6936] and MCCC2 [HGNC:6937] | 11181649, 11406611
methylglutaconyl-CoA hydratase (reversible), mitochondrial | H2O + trans-3-methylglutaconyl-CoA(5-) <-> (3S)-3-hydroxy-3-methylglutaryl-CoA | mitochondrion | 4.2.1.18 | AUH [HGNC:890] | 12434311, 3082934
3-Methylbutanoyl-CoA:(acceptor) 2,3-oxidoreductase Valine, leucine and isoleucine degradation EC:1.3.99.10 | isovaleryl-CoA(4-) + coenzyme Q10 -> 3-methylbut-2-enoyl-CoA(4-) + ubiquinol-10 | mitochondrion | 1.3.99.10 | IVD [HGNC:6186] | 3597357, 9214289

Genes: IVD, BCAT1, BCAT2, MCCC1, MCCC2, AUH, DBT, HGNC:HGNC:987, BCKDHA, HGNC:HGNC:2898